Lysine metabolism in Homo sapiens
Subsystem of model_modified (SysBioChalmers/EnzymeConstrained_humanModels), a genome-scale metabolic model of Homo sapiens. It holds 27 reactions and 51 genes.

- 2-oxoadipate + CoA + NAD+ -> CO2 + glutaryl-CoA + NADH in the mitochondria. HMR_4239 (EC 1.2.4.2), encoded by DLD and DLST and OGDH. PMID 10676873.
- 2-oxoadipate + glutamate <-> AKG + L-2-aminoadipate in the cytosol. HMR_4596 (EC 2.6.1.39), encoded by AADAT. PMID 8087205.
- AKG + N6,N6,N6-trimethyl-L-lysine + O2 -> 3-hydroxy-N6,N6,N6-trimethyl-L-lysine + CO2 + succinate in the cytosol. HMR_6979 (EC 1.14.11.8), encoded by TMLHE.
- 3-hydroxy-N6,N6,N6-trimethyl-L-lysine + H+ -> 4-trimethylammoniobutanal + glycine in the cytosol. HMR_6980 (EC 2.1.2.1), encoded by SHMT2.
- 4-trimethylammoniobutanal + H2O + NAD+ -> gamma-butyrobetaine + 2 H+ + NADH in the cytosol. HMR_6981 (EC 1.2.1.47), encoded by ALDH9A1.
- AKG + gamma-butyrobetaine + O2 -> CO2 + L-carnitine + succinate in the cytosol. HMR_6982 (EC 1.4.11.1), encoded by BBOX1.
- [protein]-L-lysine + AKG + 2 H+ + O2 -> CO2 + H2O + procollagen-5-hydroxy-L-lysine + succinate in the cytosol. HMR_6983 (EC 1.14.11.4), encoded by PLOD1 or PLOD3 or PLOD2 or CERCAM.
- procollagen-5-hydroxy-L-lysine + UDP-galactose -> 5-(D-galactosyloxy)-L-lysine-procollagen + H+ + UDP in the cytosol. HMR_6984 (EC 2.4.1.50), encoded by PLOD3 or COLGALT1 or COLGALT2.
- 5-(D-galactosyloxy)-L-lysine-procollagen + UDP-glucose -> 1,2-D-glucosyl-5-D-(galactosyloxy)-L-lysine-procollagen + H+ + UDP in the cytosol. HMR_6985 (EC 2.4.1.66), encoded by PLOD3.
- 2-oxoadipate + H+ + lipoamide -> CO2 + S-glutaryldihydrolipoamide in the mitochondria. HMR_4599 (EC 1.2.4.2), encoded by OGDH or DHTKD1. PMID 10676873.
- CoA + S-glutaryldihydrolipoamide -> dihydrolipoamide + glutaryl-CoA in the mitochondria. HMR_6415 (EC 2.3.1.61), encoded by DLST. PMID 9620315.
- 1-piperideine-6-carboxylate + H+ + H2O <-> 2-aminoadipate 6-semialdehyde in the cytosol. HMR_4740 (EC 1.14.17.1), encoded by MOXD1. PMID 3443096, 7759508, 9763470.
- 2-aminoadipate 6-semialdehyde + H2O + NAD+ -> 2 H+ + L-2-aminoadipate + NADH in the cytosol. HMR_4737 (EC 1.2.1.31), encoded by ALDH7A1. PMID 2160277.
- lysine -> [protein]-L-lysine + H2O in the cytosol. HMR_6974, no gene assigned.
- [protein]-L-lysine + SAM -> [protein]-N6-methyl-L-lysine + SAH in the cytosol. HMR 6975 (EC 2.1.1.43), encoded by (KMT2C and KMT2B) or (KMT2C and KMT2D) or KMT2E or SETD1A or SUV39H1 or DOT1L or NSD2 or KMT5B or ASH1L or KMT2A or KMT5C or SETDB2 or SETD1B or SETDB1 or ENSG00000145391 or NSD3 or SUV39H2 or NSD1 or SETMAR or EHMT1 or SETD2 or KMT5A or SMYD3 or EHMT2.
- [protein]-N6-methyl-L-lysine + SAM -> [protein]-N6,N6-dimethyl-L-lysine + SAH in the cytosol. S-Adenosyl-L-Methionine:Cytochrome-C-L-Lysine N6-Methyltransferase (EC 2.1.1.43), encoded by (KMT2C and KMT2B) or (KMT2C and KMT2D) or KMT2E or SETD1A or SUV39H1 or DOT1L or NSD2 or KMT5B or ASH1L or KMT2A or KMT5C or SETDB2 or SETD1B or SETDB1 or ENSG00000145391 or NSD3 or SUV39H2 or NSD1 or SETMAR or EHMT1 or SETD2 or KMT5A or SMYD3 or EHMT2.
- [protein]-N6,N6-dimethyl-L-lysine + SAM -> [protein]-N6,N6,N6-trimethyl-L-lysine + SAH in the cytosol. S-Adenosyl-L-Methionine:Cytochrome-C-L-Lysine N6-Methyltransferase (EC 2.1.1.43), encoded by (KMT2C and KMT2B) or (KMT2C and KMT2D) or KMT2E or SETD1A or SUV39H1 or DOT1L or NSD2 or KMT5B or ASH1L or KMT2A or KMT5C or SETDB2 or SETD1B or SETDB1 or ENSG00000145391 or NSD3 or SUV39H2 or NSD1 or SETMAR or EHMT1 or SETD2 or KMT5A or SMYD3 or EHMT2.
- [protein]-N6,N6,N6-trimethyl-L-lysine + H2O -> 2 H+ + N6,N6,N6-trimethyl-L-lysine in the cytosol. Signal Peptidase I (EC 3.4.21.89, 3.4.-.-), encoded by SPCS1 and SPCS2 and SPCS3 and SEC11A and SEC11C.
- [protein]-L-lysine + SAM -> histone-N6-methyl-L-lysine + SAH in the nucleus. HMR_8025 (EC 2.1.1.43), encoded by (KMT2C and KMT2B) or (KMT2C and KMT2D) or KMT2E or SETD1A or SUV39H1 or DOT1L or EZH2 or EZH1 or NSD2 or KMT5B or ASH1L or KMT2A or KMT5C or SETDB2 or SETD1B or SETDB1 or ENSG00000145391 or NSD3 or SUV39H2 or NSD1 or SETMAR or EHMT1 or SETD2 or KMT5A or EHMT2.
- histone-N6-methyl-L-lysine + SAM -> [protein]-N6,N6-dimethyl-L-lysine + SAH in the nucleus. HMR_8026 (EC 2.1.1.43), encoded by (KMT2C and KMT2B) or (KMT2C and KMT2D) or KMT2E or SETD1A or SUV39H1 or DOT1L or EZH2 or EZH1 or NSD2 or KMT5B or ASH1L or KMT2A or KMT5C or SETDB2 or SETD1B or SETDB1 or ENSG00000145391 or NSD3 or SUV39H2 or NSD1 or SETMAR or EHMT1 or SETD2 or KMT5A or EHMT2.
- [protein]-N6,N6-dimethyl-L-lysine + SAM -> [protein]-N6,N6,N6-trimethyl-L-lysine + SAH in the nucleus. HMR_8027 (EC 2.1.1.43), encoded by (KMT2C and KMT2B) or (KMT2C and KMT2D) or KMT2E or SETD1A or SUV39H1 or DOT1L or EZH2 or EZH1 or NSD2 or KMT5B or ASH1L or KMT2A or KMT5C or SETDB2 or SETD1B or SETDB1 or ENSG00000145391 or NSD3 or SUV39H2 or NSD1 or SETMAR or EHMT1 or SETD2 or KMT5A or EHMT2.
- [protein]-N6,N6,N6-trimethyl-L-lysine + H2O -> H+ + N6,N6,N6-trimethyl-L-lysine + peptide sans lysine in the endoplasmic reticulum. HMR_8029 (EC 3.4.21.89, 3.4.-.-), encoded by SPCS1 and SPCS2 and SPCS3 and SEC11A and SEC11C.
- AKG + H+ + lysine + NADPH -> H2O + NADP+ + saccharopine in the mitochondria. HMR_4288 (EC 1.5.1.8), encoded by AASS.
- H2O + NAD+ + saccharopine -> 2-aminoadipate 6-semialdehyde + glutamate + H+ + NADH in the mitochondria. HMR_4667 (EC 1.5.1.9), encoded by AASS or SCCPDH. PMID 235294, 4774398.
- 2-aminoadipate 6-semialdehyde + H2O + NAD+ -> 2 H+ + L-2-aminoadipate + NADH in the mitochondria. HMR_4739 (EC 1.2.1.31), encoded by ALDH7A1.
- 2-oxoadipate + glutamate <-> AKG + L-2-aminoadipate in the mitochondria. HMR_4597 (EC 2.6.1.39), encoded by AADAT. PMID 8087205.
- H2O + NADP+ + saccharopine -> 2-aminoadipate 6-semialdehyde + glutamate + H+ + NADPH in the mitochondria. HMR_4668 (EC 1.5.1.10), encoded by AASS. PMID 2117549.